Purine metabolism in Stenotrophomonas acidaminiphila
Subsystem of KBase model GCF_001314305.1, a genome-scale metabolic model of Stenotrophomonas acidaminiphila. It holds 48 reactions and 29 genes.
The model file names no subsystems; reactions are grouped by the subsystem or pathway that their identifiers have in BiGG, VMH, KEGG or MetaCyc, so a group may be only a fragment of its pathway.

1. guanosine-3',5'-bis(diphosphate) 3'-diphosphohydrolase, EC 3.1.7.2
   H2O + Guanosine 3',5'-bis(diphosphate) → PPi + GDP  (cytosol)
   Genes: AOT14_RS13835

2. ATP:AMP phosphotransferase, EC 2.7.4.3
   ATP + AMP + H+ ⇌ 2 ADP  (cytosol)
   Genes: AOT14_RS14025

3. 1-(5-Phospho-D-ribosyl)-5-amino-4-imidazolecarboxylate carboxy-lyase, EC 4.1.1.21
   H+ + 5'-Phosphoribosyl-4-carboxy-5-aminoimidazole → CO2 + AIR  (cytosol)
   Genes: (AOT14_RS06855 and AOT14_RS06860) or AOT14_RS06860 or AOT14_RS06855

4. 2-(Formamido)-N1-(5-phosphoribosyl)acetamidine cyclo-ligase (ADP-forming), EC 6.3.3.1
   ATP + 5'-Phosphoribosylformylglycinamidine ⇌ ADP + Phosphate + H+ + AIR  (cytosol)
   Genes: AOT14_RS13355

5. 2'-Deoxyguanosine 5'-monophosphate phosphohydrolase, EC 3.1.3.5
   H2O + dGMP → Phosphate + Deoxyguanosine  (cytosol)
   Genes: AOT14_RS11170

6. 2'-Deoxyguanosine 5'-triphosphate:oxydized-thioredoxin 2'-oxidoreductase, EC 1.17.4.2
   GTP + trdrd → H2O + dGTP + trdox  (cytosol)
   Genes: AOT14_RS08725

7. ATP:dGDP phosphotransferase, EC 2.7.4.6
   ATP + dGDP ⇌ ADP + dGTP  (cytosol)
   Genes: AOT14_RS10595

8. rxn04457
   5-Hydroxy-2-oxo-4-ureido-2,5-dihydro-1H-imidazole-5-carboxylate → CO2 + (R)-Allantoin  (cytosol)

9. 5-phosphoribosylamine:diphosphate phospho-alpha-D-ribosyltransferase (glutamate-amidating), EC 2.4.2.14
   H2O + L-Glutamine + PRPP → PPi + L-Glutamate + H+ + 5-Phosphoribosylamine  (cytosol)
   Genes: AOT14_RS04500

10. 5-Phospho-D-ribosylamine:glycine ligase (ADP-forming), EC 6.3.4.13
   ATP + Glycine + 5-Phosphoribosylamine → ADP + Phosphate + H+ + GAR  (cytosol)
   Genes: AOT14_RS15255

11. 10-Formyltetrahydrofolate:5'-phosphoribosylglycinamide formyltransferase, EC 2.1.2.2
   10-Formyltetrahydrofolate + GAR ⇌ H+ + Tetrahydrofolate + N-Formyl-GAR  (cytosol)
   Genes: AOT14_RS13370

12. 10-Formyltetrahydrofolate:5'-phosphoribosyl-5-amino-4-imidazolecarboxamide formyltransferase, EC 2.1.2.3
   10-Formyltetrahydrofolate + AICAR ⇌ Tetrahydrofolate + FAICAR  (cytosol)
   Genes: AOT14_RS15240

13. IMP 1,2-hydrolase (decyclizing), EC 2.1.2.3, 3.5.4.10
   H2O + IMP ⇌ FAICAR  (cytosol)
   Genes: AOT14_RS15240

14. 5'-Phosphoribosylformylglycinamide:L-glutamine amido-ligase (ADP-forming), EC 6.3.5.3
   H2O + ATP + L-Glutamine + N-Formyl-GAR → ADP + Phosphate + L-Glutamate + H+ + 5'-Phosphoribosylformylglycinamidine  (cytosol)
   Genes: AOT14_RS14860

15. ATP:GDP phosphotransferase, EC 2.7.4.6
   ATP + GDP ⇌ ADP + GTP  (cytosol)
   Genes: AOT14_RS10595

16. Adenosine 5'-monophosphate phosphohydrolase, EC 3.1.3.5
   H2O + AMP → Phosphate + Adenosine  (cytosol)
   Genes: AOT14_RS11170

17. Adenosine ribohydrolase, EC 3.2.2.1, 3.2.2.7, 3.2.2.8
   H2O + Adenosine ⇌ D-Ribose + Adenine  (cytosol)
   Genes: AOT14_RS13820

18. Xanthosine ribohydrolase, EC 3.2.2.1, 3.2.2.8
   H2O + Xanthosine ⇌ D-Ribose + XAN  (cytosol)
   Genes: AOT14_RS13820

19. Inosine ribohydrolase, EC 3.2.2.1, 3.2.2.2, 3.2.2.8
   H2O + Inosine ⇌ D-Ribose + HYXN  (cytosol)
   Genes: AOT14_RS13820

20. Guanosine ribohydrolase, EC 3.2.2.1, 3.2.2.8
   H2O + Guanosine ⇌ D-Ribose + Guanine  (cytosol)
   Genes: AOT14_RS13820

21. GMP:diphosphate 5-phospho-alpha-D-ribosyltransferase, EC 2.4.2.22, 2.4.2.7, 2.4.2.8
   PRPP + Guanine → PPi + H+ + GMP  (cytosol)
   Genes: AOT14_RS06315

22. Guanosine 5'-monophosphate phosphohydrolase, EC 3.1.3.5
   H2O + GMP → Phosphate + Guanosine  (cytosol)
   Genes: AOT14_RS11170

23. ATP:GMP phosphotransferase, EC 2.7.4.8
   ATP + H+ + GMP ⇌ ADP + GDP  (cytosol)
   Genes: AOT14_RS13845

24. IMP:diphosphate phospho-D-ribosyltransferase, EC 2.4.2.8
   PRPP + HYXN → PPi + H+ + IMP  (cytosol)
   Genes: AOT14_RS06315

25. IMP:L-aspartate ligase (GDP-forming), EC 6.3.4.4
   GTP + L-Aspartate + IMP → Phosphate + GDP + 2 H+ + Adenylosuccinate  (cytosol)
   Genes: AOT14_RS12715

26. N6-(1,2-dicarboxyethyl)AMP AMP-lyase (fumarate-forming), EC 4.3.2.2
   Adenylosuccinate ⇌ AMP + Fumarate  (cytosol)
   Genes: AOT14_RS11330

27. 1-(5'-Phosphoribosyl)-5-amino-4-(N-succinocarboxamide)-imidazole AMP-lyase, EC 4.3.2.2
   SAICAR ⇌ H+ + Fumarate + AICAR  (cytosol)
   Genes: AOT14_RS11330

28. Inosine 5'-monophosphate phosphohydrolase, EC 3.1.3.5, 3.1.3.99
   H2O + IMP → Phosphate + Inosine  (cytosol)
   Genes: AOT14_RS11170

29. IMP:NAD+ oxidoreductase, EC 1.1.1.205
   H2O + NAD + IMP ⇌ NADH + H+ + XMP  (cytosol)
   Genes: AOT14_RS10550

30. Xanthosine 5'-phosphate phosphohydrolase, EC 3.1.3.5
   H2O + XMP → Phosphate + Xanthosine  (cytosol)
   Genes: AOT14_RS11170

31. Xanthosine-5'-phosphate:ammonia ligase (AMP-forming), EC 6.3.4.1, 6.3.5.2
   ATP + NH3 + XMP → PPi + AMP + 3 H+ + GMP  (cytosol)

32. XMP:pyrophosphate phosphoribosyltransferase, EC 2.4.2.22, 2.4.2.8
   PRPP + XAN → PPi + H+ + XMP  (cytosol)
   Genes: AOT14_RS06315

33. AMP:diphosphate phospho-D-ribosyltransferase, EC 2.4.2.7, 2.4.2.8
   PRPP + Adenine → PPi + AMP + H+  (cytosol)
   Genes: AOT14_RS08320

34. P1,P4-bis(5'-adenosyl)-tetraphosphate nucleotidebisphosphohydrolase, EC 3.6.1.41
   H2O + AppppA → 2 ADP  (cytosol)
   Genes: AOT14_RS14385

35. ATP:(d)GMP phosphotransferase, EC 2.7.4.12, 2.7.4.8
   ATP + H+ + dGMP ⇌ ADP + dGDP  (cytosol)
   Genes: AOT14_RS13845

36. 1-(5-Phosphoribosyl)-5-amino-4-carboxyimidazole:L-aspartate ligase (ADP-forming), EC 6.3.2.6
   ATP + L-Aspartate + 5'-Phosphoribosyl-4-carboxy-5-aminoimidazole → ADP + Phosphate + H+ + SAICAR  (cytosol)
   Genes: AOT14_RS15910

37. ATP:IDP phosphotransferase, EC 2.7.4.6
   ATP + IDP ⇌ ADP + ITP  (cytosol)
   Genes: AOT14_RS10595

38. ADPribose ribophosphohydrolase, EC 3.6.1.-, 3.6.1.13, 3.6.1.21
   H2O + ADPribose → AMP + 2 H+ + ribose-5-phosphate  (cytosol)
   Genes: AOT14_RS03875

39. 2'-Deoxyadenosine 5'-diphosphate:oxidized-thioredoxin 2'-oxidoreductase, EC 1.17.4.1
   ADP + trdrd → H2O + dADP + trdox  (cytosol)
   Genes: AOT14_RS16815 or AOT14_RS16820

40. ATP:dAMP phosphotransferase, EC 2.7.4.11, 2.7.4.3
   ATP + H+ + dAMP ⇌ ADP + dADP  (cytosol)
   Genes: AOT14_RS14025

41. ATP:dADP phosphotransferase, EC 2.7.4.6
   ATP + dADP ⇌ ADP + dATP  (cytosol)
   Genes: AOT14_RS10595

42. ATP:sulfate adenylyltransferase, EC 2.7.7.4
   ATP + Sulfate ⇌ PPi + APS  (cytosol)
   Genes: AOT14_RS13600 or AOT14_RS13595

43. ATP:adenylylsulfate 3'-phosphotransferase, EC 2.7.1.25
   ATP + APS ⇌ ADP + 3-phosphoadenylylsulfate + H+  (cytosol)
   Genes: AOT14_RS13595

44. ATP:GTP 3'-diphosphotransferase, EC 2.7.6.5
   ATP + GTP ⇌ AMP + 2 H+ + Guanosine 5'-triphosphate,3'-diphosphate  (cytosol)
   Genes: AOT14_RS13835 or AOT14_RS05515

45. ATP diphosphate-lyase (cyclizing; 3',5'-cyclic-AMP-forming), EC 4.6.1.1
   ATP → PPi + H+ + cAMP  (cytosol)
   Genes: AOT14_RS16900 or AOT14_RS16900

46. 2'-Deoxyadenosine 5'-monophosphate phosphohydrolase, EC 3.1.3.5
   H2O + dAMP → Phosphate + Deoxyadenosine  (cytosol)
   Genes: AOT14_RS11170

47. 2'-Deoxyguanosine 5'-diphosphate:oxidized-thioredoxin 2'-oxidoreductase, EC 1.17.4.1
   GDP + trdrd → H2O + dGDP + trdox  (cytosol)
   Genes: AOT14_RS16815 or AOT14_RS16820

48. 2'-Deoxyadenosine 5'-triphosphate:oxydized-thioredoxin 2'-oxidoreductase, EC 1.17.4.2
   ATP + trdrd → H2O + dATP + trdox  (cytosol)
   Genes: AOT14_RS08725

Genes: AOT14_RS06315, AOT14_RS11330, AOT14_RS13595, AOT14_RS13835, AOT14_RS14025, AOT14_RS11170, AOT14_RS06855, AOT14_RS06860, AOT14_RS08725, AOT14_RS13820, AOT14_RS08320, AOT14_RS04500, AOT14_RS10595, AOT14_RS12715, AOT14_RS14385, AOT14_RS13845, AOT14_RS15910, AOT14_RS15240, AOT14_RS03875, AOT14_RS15255, AOT14_RS16815, AOT14_RS16820, AOT14_RS13600, AOT14_RS05515, AOT14_RS16900, AOT14_RS13355, AOT14_RS10550, AOT14_RS14860, AOT14_RS13370